A KEGG organism pathway
Organism: Rubrobacter radiotolerans (Prokaryotes > Bacteria > Actinomycetota > Rubrobacter) (part 2 of 7)
The steps and any description are KEGG's general ones. This genome's genes are matched to them by orthology.

Reaction sequence 14 (genes listed for only part of it):
Step 5: 9,15,9'-tricis-zeta-Carotene <=> 9,9'-dicis-zeta-Carotene. Reaction R09655. No gene is listed for this step.
Step 6: 9,9'-dicis-zeta-Carotene <=> 7,9,9'-tricis-Neurosporene. Reaction R09656. No gene is listed for this step.
Step 7: 7,9,9'-tricis-Neurosporene <=> 7,9,7',9'-tetracis-Lycopene. Reaction R09658. No gene is listed for this step.
Step 8: 7,9,7',9'-tetracis-Lycopene <=> Lycopene. Reaction R07512. No gene is listed for this step.
Step 9: From the product of step 2: 15-cis-Phytoene <=> all-trans-Phytofluene. 15-cis-Phytoene + Acceptor <=> all-trans-Phytofluene + Reduced acceptor (R09692, EC 1.3.99.28, 1.3.99.29, 1.3.99.31). Catalysed by phytoene desaturase: RradSPS_0732.
Step 10: all-trans-Phytofluene <=> all-trans-zeta-Carotene. all-trans-Phytofluene + Acceptor <=> all-trans-zeta-Carotene + Reduced acceptor (R04787, EC 1.3.99.28, 1.3.99.29, 1.3.99.31). Catalysed by phytoene desaturase: RradSPS_0732.
Step 11: all-trans-zeta-Carotene <=> all-trans-Neurosporene. all-trans-zeta-Carotene + Reduced acceptor + Oxygen <=> all-trans-Neurosporene + 2 H2O + Acceptor (R04798, EC 1.3.99.26, 1.3.99.28, 1.3.99.31). Catalysed by phytoene desaturase: RradSPS_0732.
Step 12: all-trans-Neurosporene <=> Lycopene. all-trans-Neurosporene + Reduced acceptor + Oxygen <=> Lycopene + Acceptor + 2 H2O (R04800, EC 1.3.99.26, 1.3.99.31). Catalysed by phytoene desaturase: RradSPS_0732.

Reaction sequence 15 (genes listed for only part of it):
Step 1: AMP <=> IMP. Reaction R00181. No gene is listed for this step.
Step 2: IMP <=> Inosine. IMP + H2O <=> Inosine + Orthophosphate (R01126, EC 3.1.3.5). Catalysed by 5'-nucleotidase: RradSPS_2984; 5'/3'-nucleotidase: RradSPS_0501.
Step 3: From the substrate of step 1: AMP <=> Adenosine. AMP + H2O <=> Adenosine + Orthophosphate (R00183, EC 3.1.3.5). Catalysed by 5'-nucleotidase: RradSPS_2984; 5'/3'-nucleotidase: RradSPS_0501.
Step 4: Adenosine <=> Inosine. Adenosine + H2O <=> Inosine + Ammonia (R01560, EC 3.5.4.4). Catalysed by purine-nucleoside/S-methyl-5'-thioadenosine phosphorylase / adenosine deaminase: RradSPS_1495.
Step 5: Inosine <=> Hypoxanthine. Inosine + Orthophosphate <=> Hypoxanthine + alpha-D-Ribose 1-phosphate (R01863, EC 2.4.2.1). Catalysed by purine-nucleoside phosphorylase: RradSPS_2243; purine-nucleoside/S-methyl-5'-thioadenosine phosphorylase / adenosine deaminase: RradSPS_1495.
Step 6: Hypoxanthine <=> Xanthine. Hypoxanthine + NAD+ + H2O <=> Xanthine + NADH + H+ (R01768, EC 1.17.1.4). Catalysed by xanthine dehydrogenase YagR molybdenum-binding subunit: RradSPS_1689; xanthine dehydrogenase YagS FAD-binding subunit: RradSPS_1690; xanthine dehydrogenase YagT iron-sulfur-binding subunit: RradSPS_1691.
Step 7: Xanthine <=> Urate. Xanthine + NAD+ + H2O <=> Urate + NADH + H+ (R02103, EC 1.17.1.4). Catalysed by xanthine dehydrogenase YagR molybdenum-binding subunit: RradSPS_1689; xanthine dehydrogenase YagS FAD-binding subunit: RradSPS_1690; xanthine dehydrogenase YagT iron-sulfur-binding subunit: RradSPS_1691.

Reaction sequence 16:
Step 1: IMP <=> Xanthosine 5'-phosphate. IMP + NAD+ + H2O <=> Xanthosine 5'-phosphate + NADH + H+ (R01130, EC 1.1.1.205). Catalysed by IMP dehydrogenase: RradSPS_0696.
Step 2: Xanthosine 5'-phosphate <=> GMP. ATP + Xanthosine 5'-phosphate + Ammonia <=> AMP + Diphosphate + GMP (R01230, EC 6.3.5.2). Catalysed by GMP synthase (glutamine-hydrolysing): RradSPS_0697. Alternatively: ATP + Xanthosine 5'-phosphate + L-Glutamine + H2O <=> AMP + Diphosphate + GMP + L-Glutamate (R01231, EC 6.3.5.2). Catalysed by GMP synthase (glutamine-hydrolysing): RradSPS_0697.
Step 3: GMP <=> GDP. ATP + GMP <=> ADP + GDP (R00332, EC 2.7.4.8). Catalysed by guanylate kinase: RradSPS_1480.
Step 4: GDP <=> GTP. ATP + GDP <=> ADP + GTP (R00330, EC 2.7.4.6). Catalysed by nucleoside-diphosphate kinase: RradSPS_1541.

Reaction sequence 17:
Step 1: UMP <=> UDP. ATP + UMP <=> ADP + UDP (R00158, EC 2.7.4.22). Catalysed by uridylate kinase: RradSPS_1406.
Step 2: UDP <=> UTP. ATP + UDP <=> ADP + UTP (R00156, EC 2.7.4.6). Catalysed by nucleoside-diphosphate kinase: RradSPS_1541.
Step 3: UTP <=> CTP. ATP + UTP + Ammonia <=> ADP + Orthophosphate + CTP (R00571, EC 6.3.4.2). Catalysed by CTP synthase: RradSPS_1454. Alternatively: ATP + UTP + L-Glutamine + H2O <=> ADP + Orthophosphate + CTP + L-Glutamate (R00573, EC 6.3.4.2). Catalysed by CTP synthase: RradSPS_1454.
Step 4: CTP <=> CDP. ATP + CDP <=> ADP + CTP (R00570, EC 2.7.4.6). Catalysed by nucleoside-diphosphate kinase: RradSPS_1541.

Reaction sequence 18:
Step 1: Oxaloacetate + Acetyl-CoA <=> Citrate. Reaction R00351 (RradSPS_1617), as in step 1 of reaction sequence 12.
Step 2: Citrate <=> Isocitrate. Reaction R01325 (RradSPS_2228), as in step 2 of reaction sequence 12. Then: Reaction R01900 (RradSPS_2228), as in step 3 of reaction sequence 12. Alternatively: Citrate <=> Isocitrate (R01324, EC 4.2.1.3). Catalysed by aconitate hydratase: RradSPS_2228.
Step 3: Isocitrate <=> 2-Oxoglutarate. Isocitrate + NAD+ <=> 2-Oxoglutarate + CO2 + NADH + H+ (R00709, EC 1.1.1.41). Catalysed by isocitrate dehydrogenase (NAD+): RradSPS_1271, RradSPS_1858.

Reaction sequence 19:
Step 1: L-Aspartate <=> Iminoaspartate. L-Aspartate + Oxygen <=> Iminoaspartate + Hydrogen peroxide (R00481, EC 1.4.3.16). Catalysed by L-aspartate oxidase: RradSPS_0090.
Step 2: Iminoaspartate <=> Quinolinate. Quinolinate + 2 H2O + Orthophosphate <=> Iminoaspartate + Glycerone phosphate (R04292, EC 2.5.1.72). Catalysed by quinolinate synthase: RradSPS_0088.
Step 3: Quinolinate <=> Nicotinate D-ribonucleotide. Nicotinate D-ribonucleotide + Diphosphate + CO2 <=> Quinolinate + 5-Phospho-alpha-D-ribose 1-diphosphate (R03348, EC 2.4.2.19). Catalysed by nicotinate-nucleotide pyrophosphorylase (carboxylating): RradSPS_0089.
Step 4: Nicotinate D-ribonucleotide <=> Deamino-NAD+. ATP + Nicotinate D-ribonucleotide <=> Diphosphate + Deamino-NAD+ (R03005, EC 2.7.7.18). Catalysed by nicotinate-nucleotide adenylyltransferase: RradSPS_1529.
Step 5: Deamino-NAD+ <=> NAD+. ATP + Deamino-NAD+ + L-Glutamine + H2O <=> AMP + Diphosphate + NAD+ + L-Glutamate (R00257, EC 6.3.5.1). Catalysed by NAD+ synthase (glutamine-hydrolysing): RradSPS_2408.

Reaction sequence 20:
Step 1: Pantothenate <=> D-4'-Phosphopantothenate. ATP + Pantothenate <=> ADP + D-4'-Phosphopantothenate (R03018, EC 2.7.1.33). Catalysed by type I pantothenate kinase: RradSPS_0323.
Step 2: D-4'-Phosphopantothenate <=> (R)-4'-Phosphopantothenoyl-L-cysteine. CTP + D-4'-Phosphopantothenate + L-Cysteine <=> CMP + Diphosphate + (R)-4'-Phosphopantothenoyl-L-cysteine (R04231, EC 6.3.2.5). Catalysed by phosphopantothenoylcysteine decarboxylase / phosphopantothenate---cysteine ligase: RradSPS_1478.
Step 3: (R)-4'-Phosphopantothenoyl-L-cysteine <=> Pantetheine 4'-phosphate. (R)-4'-Phosphopantothenoyl-L-cysteine <=> Pantetheine 4'-phosphate + CO2 (R03269, EC 4.1.1.36). Catalysed by phosphopantothenoylcysteine decarboxylase / phosphopantothenate---cysteine ligase: RradSPS_1478.
Step 4: Pantetheine 4'-phosphate <=> Dephospho-CoA. ATP + Pantetheine 4'-phosphate <=> Diphosphate + Dephospho-CoA (R03035, EC 2.7.7.3). Catalysed by pantetheine-phosphate adenylyltransferase: RradSPS_1379.
Step 5: Dephospho-CoA <=> CoA. ATP + Dephospho-CoA <=> ADP + CoA (R00130, EC 2.7.1.24). Catalysed by dephospho-CoA kinase: RradSPS_1802.

Reaction sequence 21:
Step 1: GTP <=> (8S)-3',8-Cyclo-7,8-dihydroguanosine 5'-triphosphate. GTP + S-Adenosyl-L-methionine + Reduced acceptor <=> (8S)-3',8-Cyclo-7,8-dihydroguanosine 5'-triphosphate + 5'-Deoxyadenosine + L-Methionine + Acceptor (R09394, EC 4.1.99.22). Catalysed by GTP 3',8-cyclase: RradSPS_0971.
Step 2: (8S)-3',8-Cyclo-7,8-dihydroguanosine 5'-triphosphate <=> Precursor Z. (8S)-3',8-Cyclo-7,8-dihydroguanosine 5'-triphosphate + H2O <=> Precursor Z + Diphosphate (R11372, EC 4.6.1.17). Catalysed by cyclic pyranopterin monophosphate synthase: RradSPS_1759.
Step 3: Precursor Z <=> Molybdopterin. Precursor Z + 2 Thiocarboxy-[sulfur-carrier protein] <=> Molybdopterin + 2 Sulfur-carrier protein (R09395, EC 2.8.1.12). Catalysed by molybdopterin synthase catalytic subunit: RradSPS_0389.
Step 4: Molybdopterin <=> Adenylated molybdopterin. ATP + Molybdopterin <=> Diphosphate + Adenylated molybdopterin (R09726, EC 2.7.7.75). Catalysed by molybdopterin adenylyltransferase: RradSPS_1118.
Step 5: Adenylated molybdopterin <=> Molybdoenzyme molybdenum cofactor. Adenylated molybdopterin + Molybdate <=> Molybdoenzyme molybdenum cofactor + AMP + H2O (R09735, EC 2.10.1.1). Catalysed by molybdopterin molybdotransferase: RradSPS_0252.

Reaction sequence 22:
Step 1: IMP <=> N6-(1,2-Dicarboxyethyl)-AMP. GTP + IMP + L-Aspartate <=> GDP + Orthophosphate + N6-(1,2-Dicarboxyethyl)-AMP (R01135, EC 6.3.4.4). Catalysed by adenylosuccinate synthase: RradSPS_0903.
Step 2: N6-(1,2-Dicarboxyethyl)-AMP <=> AMP. N6-(1,2-Dicarboxyethyl)-AMP <=> Fumarate + AMP (R01083, EC 4.3.2.2). Catalysed by adenylosuccinate lyase: RradSPS_0906.
Step 3: AMP <=> ADP. ATP + AMP <=> 2 ADP (R00127, EC 2.7.4.3). Catalysed by adenylate kinase: RradSPS_1922, RradSPS_2567.
Step 4: ADP <=> ATP. ATP + NDP <=> ADP + Nucleoside triphosphate (R00331, EC 2.7.4.6). Catalysed by nucleoside-diphosphate kinase: RradSPS_1541.

Reaction sequence 23:
Step 1: Tetrahydrofolate <=> 5,10-Methylenetetrahydrofolate. 5,10-Methylenetetrahydrofolate + Glycine + H2O <=> Tetrahydrofolate + L-Serine (R00945, EC 2.1.2.1). Catalysed by glycine hydroxymethyltransferase: RradSPS_1590.
Step 2: 5,10-Methylenetetrahydrofolate <=> 5,10-Methenyltetrahydrofolate. 5,10-Methylenetetrahydrofolate + NADP+ <=> 5,10-Methenyltetrahydrofolate + NADPH (R01220, EC 1.5.1.5). Catalysed by methylenetetrahydrofolate dehydrogenase (NADP+) / methenyltetrahydrofolate cyclohydrolase: RradSPS_0716.
Step 3: 5,10-Methenyltetrahydrofolate <=> 10-Formyltetrahydrofolate. 5,10-Methenyltetrahydrofolate + H2O <=> 10-Formyltetrahydrofolate + H+ (R01655, EC 3.5.4.9). Catalysed by methylenetetrahydrofolate dehydrogenase (NADP+) / methenyltetrahydrofolate cyclohydrolase: RradSPS_0716.
Step 4: 10-Formyltetrahydrofolate <=> Tetrahydrofolate. Tetrahydrofolate + Formate + ATP <=> ADP + Orthophosphate + 10-Formyltetrahydrofolate (R00943, EC 6.3.4.3). Catalysed by formate--tetrahydrofolate ligase: RradSPS_0631.

Reaction sequence 24:
Step 1: Choline <=> Betaine aldehyde. Choline + NAD+ <=> Betaine aldehyde + NADH + H+ (R08557, EC 1.1.1.1). Catalysed by choline dehydrogenase: RradSPS_0636. Alternatively: Choline + NADP+ <=> Betaine aldehyde + NADPH + H+ (R08558, EC 1.1.1.1). Catalysed by choline dehydrogenase: RradSPS_0636.
Step 2: Betaine aldehyde <=> Betaine. Betaine aldehyde + NAD+ + H2O <=> Betaine + NADH + 2 H+ (R02565, EC 1.2.1.8). Catalysed by betaine-aldehyde dehydrogenase: RradSPS_0333, RradSPS_2966. Alternatively: Betaine aldehyde + NADP+ + H2O <=> Betaine + NADPH + 2 H+ (R02566, EC 1.2.1.8). Catalysed by betaine-aldehyde dehydrogenase: RradSPS_0333, RradSPS_2966.

Reaction sequence 25:
Step 1: Glycine + Lipoylprotein <=> [Protein]-S8-aminomethyldihydrolipoyllysine + CO2 (R03425, EC 1.4.4.2). Catalysed by glycine cleavage system P protein (glycine dehydrogenase) subunit 1: RradSPS_2743; glycine cleavage system P protein (glycine dehydrogenase) subunit 2: RradSPS_2742.
Step 2: [Protein]-S8-aminomethyldihydrolipoyllysine + Tetrahydrofolate <=> Dihydrolipoylprotein + 5,10-Methylenetetrahydrofolate + Ammonia (R04125, EC 2.1.2.10). Catalysed by glycine cleavage system T protein (aminomethyltransferase): RradSPS_0632, RradSPS_2741.
Step 3: Dihydrolipoylprotein <=> Lipoylprotein. Dihydrolipoylprotein + NAD+ <=> Lipoylprotein + NADH + H+ (R03815, EC 1.8.1.4). Catalysed by dihydrolipoyl dehydrogenase: RradSPS_0395.
Step 4: From the substrate of step 2: Glycine + Tetrahydrofolate <=> Ammonia + 5,10-Methylenetetrahydrofolate. Glycine + Tetrahydrofolate + NAD+ <=> 5,10-Methylenetetrahydrofolate + Ammonia + CO2 + NADH + H+ (R01221, EC 1.4.1.27). Catalysed by glycine cleavage system P protein (glycine dehydrogenase) subunit 1: RradSPS_2743; glycine cleavage system P protein (glycine dehydrogenase) subunit 2: RradSPS_2742; dihydrolipoyl dehydrogenase: RradSPS_0395; glycine cleavage system T protein (aminomethyltransferase): RradSPS_0632, RradSPS_2741; glycine cleavage system H protein: RradSPS_2740.

Reaction sequence 26:
Step 1: 3-Methyl-2-oxobutanoic acid + Acetyl-CoA <=> alpha-Isopropylmalate. alpha-Isopropylmalate + CoA <=> Acetyl-CoA + 3-Methyl-2-oxobutanoic acid + H2O (R01213, EC 2.3.3.13). Catalysed by 2-isopropylmalate synthase: RradSPS_0212, RradSPS_0215.
Step 2: alpha-Isopropylmalate => (2R,3S)-3-Isopropylmalate. alpha-Isopropylmalate <=> 2-Isopropylmaleate + H2O (R03968, EC 4.2.1.33). Catalysed by 3-isopropylmalate/(R)-2-methylmalate dehydratase large subunit: RradSPS_0140; 3-isopropylmalate/(R)-2-methylmalate dehydratase small subunit: RradSPS_0141. Then: (2R,3S)-3-Isopropylmalate <=> 2-Isopropylmaleate + H2O (R04001, EC 4.2.1.33). Catalysed by 3-isopropylmalate/(R)-2-methylmalate dehydratase large subunit: RradSPS_0140; 3-isopropylmalate/(R)-2-methylmalate dehydratase small subunit: RradSPS_0141.
Step 3: (2R,3S)-3-Isopropylmalate <=> 4-Methyl-2-oxopentanoate. (2R,3S)-3-Isopropylmalate + NAD+ <=> (2S)-2-Isopropyl-3-oxosuccinate + NADH + H+ (R04426, EC 1.1.1.85). Catalysed by 3-isopropylmalate dehydrogenase: RradSPS_0213. Then: 4-Methyl-2-oxopentanoate + CO2 <=> (2S)-2-Isopropyl-3-oxosuccinate (R01652). Non-enzymatic.

Reaction sequence 27 (genes listed for only part of it):
Step 1: Acetyl-CoA <=> Malonyl-CoA. ATP + Acetyl-CoA + HCO3- <=> ADP + Orthophosphate + Malonyl-CoA (R00742, EC 6.4.1.2). Catalysed by acetyl-CoA carboxylase, biotin carboxylase subunit: RradSPS_0038, RradSPS_0918; acetyl-CoA carboxylase carboxyl transferase subunit alpha: RradSPS_1869; acetyl-CoA carboxylase carboxyl transferase subunit beta: RradSPS_1870; acetyl-CoA carboxylase biotin carboxyl carrier protein: RradSPS_0037, RradSPS_0922; acetyl-CoA/propionyl-CoA/long-chain acyl-CoA carboxylase, biotin carboxylase, biotin carboxyl carrier protein: RradSPS_0454.
Step 2: Malonyl-CoA <=> Malonyl-[acyl-carrier protein]. Malonyl-CoA + Acyl-carrier protein <=> CoA + Malonyl-[acyl-carrier protein] (R01626, EC 2.3.1.39). Catalysed by [acyl-carrier-protein] S-malonyltransferase: RradSPS_0242, RradSPS_1385.
Step 3: From the substrate of step 1: Acetyl-CoA <=> Acetyl-[acyl-carrier protein]. Reaction R01624. No gene is listed for this step.
Step 4: Acetyl-[acyl-carrier protein] + Malonyl-[acyl-carrier protein] <=> Acetoacetyl-[acp]. Acetyl-[acyl-carrier protein] + Malonyl-[acyl-carrier protein] <=> Acetoacetyl-[acp] + CO2 + Acyl-carrier protein (R04355, EC 2.3.1.179). Catalysed by 3-oxoacyl-[acyl-carrier-protein] synthase II: RradSPS_1040, RradSPS_1389.
Alternative to steps 3-4: Acetyl-CoA + Malonyl-[acyl-carrier protein] <=> Acetoacetyl-[acp]. Acetyl-CoA + Malonyl-[acyl-carrier protein] <=> Acetoacetyl-[acp] + CoA + CO2 (R10707, EC 2.3.1.180). Catalysed by 3-oxoacyl-[acyl-carrier-protein] synthase III: RradSPS_1384.

Reaction sequence 28:
Step 1: D-Glucose 1-phosphate <=> dTDP-glucose. dTTP + D-Glucose 1-phosphate <=> Diphosphate + dTDP-glucose (R02328, EC 2.7.7.24). Catalysed by glucose-1-phosphate thymidylyltransferase: RradSPS_0230.
Step 2: dTDP-glucose <=> dTDP-4-oxo-6-deoxy-D-glucose. dTDP-glucose <=> dTDP-4-oxo-6-deoxy-D-glucose + H2O (R06513, EC 4.2.1.46). Catalysed by dTDP-glucose 4,6-dehydratase: RradSPS_0229, RradSPS_0461.
Step 3: dTDP-4-oxo-6-deoxy-D-glucose <=> dTDP-4-dehydro-beta-L-rhamnose (R06514, EC 5.1.3.13). Catalysed by dTDP-4-dehydrorhamnose 3,5-epimerase: RradSPS_0231, RradSPS_2711.
Step 4: dTDP-4-dehydro-beta-L-rhamnose <=> dTDP-L-rhamnose. dTDP-L-rhamnose + NADP+ <=> dTDP-4-dehydro-beta-L-rhamnose + NADPH + H+ (R02777, EC 1.1.1.133). Catalysed by dTDP-4-dehydrorhamnose reductase: RradSPS_0235.

Reaction sequence 29:
Step 1: Octanoyl-[acp] <=> [Lipoyl-carrier protein E2]-N6-octanoyl-L-lysine. Octanoyl-[acp] + Lipoyl-carrier protein E2 <=> [Lipoyl-carrier protein E2]-N6-octanoyl-L-lysine + Acyl-carrier protein (R12427, EC 2.3.1.181). Catalysed by lipoyl(octanoyl) transferase: RradSPS_0403.
Step 2: [Lipoyl-carrier protein E2]-N6-octanoyl-L-lysine <=> Enzyme N6-(dihydrolipoyl)lysine. [Lipoyl-carrier protein E2]-N6-octanoyl-L-lysine + [Fe-S] cluster scaffold protein carrying a [4Fe-4S]2+ cluster + 2 S-Adenosyl-L-methionine + 2 Reduced [2Fe-2S] ferredoxin + 8 H+ <=> Enzyme N6-(dihydrolipoyl)lysine + [Fe-S] cluster scaffold protein + 2 Hydrogen sulfide + 4 Fe2+ + 2 L-Methionine + 2 5'-Deoxyadenosine + 2 Oxidized [2Fe-2S] ferredoxin (R12423, EC 2.8.1.8). Catalysed by lipoyl synthase: RradSPS_0401.
Step 3: From the substrate of step 1: Octanoyl-[acp] <=> [Glycine cleavage system H]-N6-octanoyl-L-lysine. Octanoyl-[acp] + Glycine cleavage system H <=> [Glycine cleavage system H]-N6-octanoyl-L-lysine + Acyl-carrier protein (R12428, EC 2.3.1.181). Catalysed by lipoyl(octanoyl) transferase: RradSPS_0403.
Step 4: [Glycine cleavage system H]-N6-octanoyl-L-lysine <=> Dihydrolipoylprotein. [Glycine cleavage system H]-N6-octanoyl-L-lysine + [Fe-S] cluster scaffold protein carrying a [4Fe-4S]2+ cluster + 2 S-Adenosyl-L-methionine + 2 Reduced [2Fe-2S] ferredoxin + 8 H+ <=> Dihydrolipoylprotein + [Fe-S] cluster scaffold protein + 2 Hydrogen sulfide + 4 Fe2+ + 2 L-Methionine + 2 5'-Deoxyadenosine + 2 Oxidized [2Fe-2S] ferredoxin (R12424, EC 2.8.1.8). Catalysed by lipoyl synthase: RradSPS_0401.

Reaction sequence 30:
Step 1: 5-(2-Hydroxyethyl)-4-methylthiazole <=> 4-Methyl-5-(2-phosphooxyethyl)thiazole. ATP + 5-(2-Hydroxyethyl)-4-methylthiazole <=> ADP + 4-Methyl-5-(2-phosphooxyethyl)thiazole (R04448, EC 2.7.1.50). Catalysed by hydroxyethylthiazole kinase: RradSPS_2432.
Step 2: New starting compound: 4-Amino-5-hydroxymethyl-2-methylpyrimidine <=> 4-Amino-2-methyl-5-(phosphooxymethyl)pyrimidine. ATP + 4-Amino-5-hydroxymethyl-2-methylpyrimidine <=> ADP + 4-Amino-2-methyl-5-(phosphooxymethyl)pyrimidine (R03471, EC 2.7.1.49). Catalysed by hydroxymethylpyrimidine/phosphomethylpyrimidine kinase: RradSPS_2433.
Step 3: 4-Amino-2-methyl-5-(phosphooxymethyl)pyrimidine <=> 4-Amino-5-hydroxymethyl-2-methylpyrimidine diphosphate. ATP + 4-Amino-2-methyl-5-(phosphooxymethyl)pyrimidine <=> ADP + 4-Amino-5-hydroxymethyl-2-methylpyrimidine diphosphate (R04509, EC 2.7.4.7). Catalysed by hydroxymethylpyrimidine/phosphomethylpyrimidine kinase: RradSPS_2433.
Step 4: 4-Amino-5-hydroxymethyl-2-methylpyrimidine diphosphate + 4-Methyl-5-(2-phosphooxyethyl)thiazole <=> Thiamin monophosphate. 4-Amino-5-hydroxymethyl-2-methylpyrimidine diphosphate + 4-Methyl-5-(2-phosphooxyethyl)thiazole <=> Diphosphate + Thiamin monophosphate (R03223, EC 2.5.1.3). Catalysed by thiamine-phosphate pyrophosphorylase: RradSPS_0587, RradSPS_2429.

Reaction sequence 31:
Step 1: Phosphatidate <=> CDP-diacylglycerol. CTP + Phosphatidate <=> Diphosphate + CDP-diacylglycerol (R01799, EC 2.7.7.41). Catalysed by phosphatidate cytidylyltransferase: RradSPS_1409.
Step 2: CDP-diacylglycerol <=> Phosphatidylserine. CDP-diacylglycerol + L-Serine <=> CMP + Phosphatidylserine (R01800, EC 2.7.8.8). Catalysed by CDP-diacylglycerol---serine O-phosphatidyltransferase: RradSPS_0153.
Step 3: Phosphatidylserine <=> Phosphatidylethanolamine. Phosphatidylserine <=> Phosphatidylethanolamine + CO2 (R02055, EC 4.1.1.65). Catalysed by phosphatidylserine decarboxylase: RradSPS_0152.

Reaction sequence 32:
Step 1: Carbamoyl phosphate + L-Ornithine <=> L-Citrulline. Carbamoyl phosphate + L-Ornithine <=> Orthophosphate + L-Citrulline (R01398, EC 2.1.3.3). Catalysed by ornithine carbamoyltransferase: RradSPS_2301.
Step 2: L-Citrulline + L-Aspartate <=> N-(L-Arginino)succinate. ATP + L-Citrulline + L-Aspartate <=> AMP + Diphosphate + N-(L-Arginino)succinate (R01954, EC 6.3.4.5). Catalysed by argininosuccinate synthase: RradSPS_2293.
Step 3: N-(L-Arginino)succinate <=> L-Arginine + Fumarate. N-(L-Arginino)succinate <=> Fumarate + L-Arginine (R01086, EC 4.3.2.1). Catalysed by argininosuccinate lyase: RradSPS_0887.

Reaction sequence 33:
Step 1: D-Fructose 6-phosphate <=> D-Mannose 6-phosphate. D-Mannose 6-phosphate <=> D-Fructose 6-phosphate (R00772, EC 5.3.1.8). Catalysed by mannose-6-phosphate isomerase: RradSPS_2707.
Step 2: D-Mannose 6-phosphate <=> D-Mannose 1-phosphate (R01818, EC 5.4.2.8). Catalysed by phosphomannomutase: RradSPS_1129; mannose-1-phosphate guanylyltransferase / phosphomannomutase: RradSPS_1443.
Step 3: D-Mannose 1-phosphate <=> GDP-mannose. GTP + D-Mannose 1-phosphate <=> Diphosphate + GDP-mannose (R00885, EC 2.7.7.13). Catalysed by mannose-1-phosphate guanylyltransferase: RradSPS_1564; mannose-1-phosphate guanylyltransferase / phosphomannomutase: RradSPS_1443.

Reaction sequence 34:
Step 1: alpha-D-Galactose <=> alpha-D-Galactose 1-phosphate. ATP + alpha-D-Galactose <=> ADP + alpha-D-Galactose 1-phosphate (R01092, EC 2.7.1.6). Catalysed by galactokinase: RradSPS_1818.
Step 2: alpha-D-Galactose 1-phosphate <=> UDP-alpha-D-galactose. UDP-glucose + alpha-D-Galactose 1-phosphate <=> D-Glucose 1-phosphate + UDP-alpha-D-galactose (R00955, EC 2.7.7.12). Catalysed by UDPglucose--hexose-1-phosphate uridylyltransferase: RradSPS_1820.

Reaction sequence 35:
Step 1: L-Proline <=> (S)-1-Pyrroline-5-carboxylate. L-Proline + Quinone <=> (S)-1-Pyrroline-5-carboxylate + Hydroquinone (R01253, EC 1.5.5.2). Catalysed by proline dehydrogenase: RradSPS_0320.
Step 2: (S)-1-Pyrroline-5-carboxylate <=> L-Glutamate 5-semialdehyde. L-Glutamate 5-semialdehyde <=> (S)-1-Pyrroline-5-carboxylate + H2O (R03314). Non-enzymatic.
Step 3: L-Glutamate 5-semialdehyde <=> L-Glutamate. L-Glutamate 5-semialdehyde + NADP+ + H2O <=> L-Glutamate + NADPH + H+ (R13148, EC 1.2.1.88). Catalysed by 1-pyrroline-5-carboxylate dehydrogenase: RradSPS_0321.

Reaction sequence 36 (genes listed for only part of it):
Step 1: Uroporphyrinogen III <=> Precorrin 2. 2 S-Adenosyl-L-methionine + Uroporphyrinogen III <=> 2 S-Adenosyl-L-homocysteine + Precorrin 2 (R03194, EC 2.1.1.107). Catalysed by uroporphyrinogen III methyltransferase / synthase: RradSPS_1755.
Step 2: Precorrin 2 <=> Sirohydrochlorin. Precorrin 2 + NAD+ <=> Sirohydrochlorin + NADH + H+ (R03947, EC 1.3.1.76). Catalysed by precorrin-2 dehydrogenase: RradSPS_1758.
Step 3: Sirohydrochlorin <=> Cobalt-sirohydrochlorin. Sirohydrochlorin + Cobalt ion <=> Cobalt-sirohydrochlorin + 2 H+ (R05807, EC 4.99.1.3). Catalysed by sirohydrochlorin cobaltochelatase: RradSPS_0824, RradSPS_1126.
Step 4: Cobalt-sirohydrochlorin <=> Cobalt-factor III. Cobalt-sirohydrochlorin + S-Adenosyl-L-methionine <=> Cobalt-factor III + S-Adenosyl-L-homocysteine (R05808, EC 2.1.1.151). Catalysed by precorrin-2/cobalt-factor-2 C20-methyltransferase: RradSPS_0817.
Step 5: Cobalt-factor III <=> Cobalt-precorrin 4. S-Adenosyl-L-methionine + Cobalt-factor III + Reduced acceptor <=> S-Adenosyl-L-homocysteine + Cobalt-precorrin 4 + Acceptor (R11580, EC 2.1.1.272). Catalysed by cobalt-precorrin 5A hydrolase / cobalt-factor III methyltransferase / precorrin-3B C17-methyltransferase: RradSPS_0821.
Step 6: Cobalt-precorrin 4 <=> Cobalt-precorrin 5A. Cobalt-precorrin 4 + S-Adenosyl-L-methionine <=> Cobalt-precorrin 5A + S-Adenosyl-L-homocysteine (R05810, EC 2.1.1.271). Catalysed by precorrin-4/cobalt-precorrin-4 C11-methyltransferase: RradSPS_0818.
Step 7: Cobalt-precorrin 5A <=> Cobalt-precorrin 5B. Cobalt-precorrin 5A + H2O <=> Cobalt-precorrin 5B + Acetaldehyde (R07772, EC 3.7.1.12). Catalysed by cobalt-precorrin 5A hydrolase / cobalt-factor III methyltransferase / precorrin-3B C17-methyltransferase: RradSPS_0821.
Step 8: Cobalt-precorrin 5B <=> Cobalt-precorrin 6. Cobalt-precorrin 5B + S-Adenosyl-L-methionine <=> Cobalt-precorrin 6 + S-Adenosyl-L-homocysteine (R07773, EC 2.1.1.195). Catalysed by cobalt-precorrin-5B (C1)-methyltransferase: RradSPS_0819.
Step 9: Cobalt-precorrin 6 <=> Cobalt-dihydro-precorrin 6. Reaction R05812. No gene is listed for this step.
Step 10: Cobalt-dihydro-precorrin 6 <=> Cobalt-precorrin 7. Cobalt-dihydro-precorrin 6 + S-Adenosyl-L-methionine <=> Cobalt-precorrin 7 + S-Adenosyl-L-homocysteine + CO2 (R07774, EC 2.1.1.196). Catalysed by precorrin-6B C5,15-methyltransferase / cobalt-precorrin-6B C5,C15-methyltransferase: RradSPS_0820.
Step 11: Cobalt-precorrin 7 <=> Cobalt-precorrin 8. Cobalt-precorrin 7 + S-Adenosyl-L-methionine <=> Cobalt-precorrin 8 + S-Adenosyl-L-homocysteine (R07775, EC 2.1.1.289). Catalysed by precorrin-6B C5,15-methyltransferase / cobalt-precorrin-6B C5,C15-methyltransferase: RradSPS_0820.
Step 12: Cobalt-precorrin 8 <=> Cobyrinate (R05814, EC 5.4.99.60). Catalysed by precorrin-8X/cobalt-precorrin-8 methylmutase: RradSPS_0823.
Step 13: Cobyrinate <=> Cob(II)yrinate a,c diamide. Cobyrinate + 2 L-Glutamine + 2 ATP + 2 H2O <=> Cob(II)yrinate a,c diamide + 2 L-Glutamate + 2 ADP + 2 Orthophosphate (R05815, EC 6.3.5.11). Catalysed by cobyrinic acid a,c-diamide synthase: RradSPS_0816.

Reaction sequence 37:
Step 1: Pyruvate <=> (S)-2-Acetolactate. (S)-2-Acetolactate + CO2 <=> 2 Pyruvate (R00226, EC 2.2.1.6). Catalysed by acetolactate synthase I/II/III large subunit: RradSPS_0221.
Step 2: (S)-2-Acetolactate <=> 3-Hydroxy-3-methyl-2-oxobutanoic acid (R05071, EC 1.1.1.86). Catalysed by ketol-acid reductoisomerase: RradSPS_0218.
Step 3: 3-Hydroxy-3-methyl-2-oxobutanoic acid => (R)-2,3-Dihydroxy-3-methylbutanoate. (R)-2,3-Dihydroxy-3-methylbutanoate + NADP+ <=> 3-Hydroxy-3-methyl-2-oxobutanoic acid + NADPH + H+ (R04440, EC 1.1.1.86). Catalysed by ketol-acid reductoisomerase: RradSPS_0218.
Alternative to steps 2-3: (S)-2-Acetolactate => (R)-2,3-Dihydroxy-3-methylbutanoate. (R)-2,3-Dihydroxy-3-methylbutanoate + NADP+ <=> (S)-2-Acetolactate + NADPH + H+ (R04439, EC 1.1.1.86). Catalysed by ketol-acid reductoisomerase: RradSPS_0218.
Step 4: (R)-2,3-Dihydroxy-3-methylbutanoate <=> 3-Methyl-2-oxobutanoic acid. (R)-2,3-Dihydroxy-3-methylbutanoate <=> 3-Methyl-2-oxobutanoic acid + H2O (R04441, EC 4.2.1.9). Catalysed by dihydroxy-acid dehydratase: RradSPS_0720, RradSPS_1324.
Step 5: 3-Methyl-2-oxobutanoic acid <=> L-Valine. L-Valine + 2-Oxoglutarate <=> 3-Methyl-2-oxobutanoic acid + L-Glutamate (R01214, EC 2.6.1.42). Catalysed by branched-chain amino acid aminotransferase: RradSPS_0217.
Step 6: New starting compound: 2-Oxobutanoate <=> (S)-2-Aceto-2-hydroxybutanoate. Pyruvate + 2-Oxobutanoate <=> (S)-2-Aceto-2-hydroxybutanoate + CO2 (R08648, EC 2.2.1.6). Catalysed by acetolactate synthase I/II/III large subunit: RradSPS_0221.
Step 7: (S)-2-Aceto-2-hydroxybutanoate <=> (R)-3-Hydroxy-3-methyl-2-oxopentanoate (R05069, EC 1.1.1.86). Catalysed by ketol-acid reductoisomerase: RradSPS_0218.
Step 8: (R)-3-Hydroxy-3-methyl-2-oxopentanoate => (R)-2,3-Dihydroxy-3-methylpentanoate. (R)-2,3-Dihydroxy-3-methylpentanoate + NADP+ <=> (R)-3-Hydroxy-3-methyl-2-oxopentanoate + NADPH + H+ (R05068, EC 1.1.1.86). Catalysed by ketol-acid reductoisomerase: RradSPS_0218.
Step 9: (R)-2,3-Dihydroxy-3-methylpentanoate <=> (S)-3-Methyl-2-oxopentanoic acid. (R)-2,3-Dihydroxy-3-methylpentanoate <=> (S)-3-Methyl-2-oxopentanoic acid + H2O (R05070, EC 4.2.1.9). Catalysed by dihydroxy-acid dehydratase: RradSPS_0720, RradSPS_1324.
Step 10: (S)-3-Methyl-2-oxopentanoic acid <=> L-Isoleucine. L-Isoleucine + 2-Oxoglutarate <=> (S)-3-Methyl-2-oxopentanoic acid + L-Glutamate (R02199, EC 2.6.1.42). Catalysed by branched-chain amino acid aminotransferase: RradSPS_0217.

Reaction sequence 38 (genes listed for only part of it):
Step 1: GTP <=> Formamidopyrimidine nucleoside triphosphate. GTP + H2O <=> Formamidopyrimidine nucleoside triphosphate (R00428, EC 3.5.4.16). Catalysed by GTP cyclohydrolase IA: RradSPS_1161.
Step 2: Formamidopyrimidine nucleoside triphosphate <=> 2,5-Diaminopyrimidine nucleoside triphosphate. Formamidopyrimidine nucleoside triphosphate + H2O <=> 2,5-Diaminopyrimidine nucleoside triphosphate + Formate (R05046, EC 3.5.4.16). Catalysed by GTP cyclohydrolase IA: RradSPS_1161.
Step 3: 2,5-Diaminopyrimidine nucleoside triphosphate <=> 2,5-Diamino-6-(5'-triphosphoryl-3',4'-trihydroxy-2'-oxopentyl)-amino-4-oxopyrimidine (R05048, EC 3.5.4.16). Catalysed by GTP cyclohydrolase IA: RradSPS_1161.
Step 4: 2,5-Diamino-6-(5'-triphosphoryl-3',4'-trihydroxy-2'-oxopentyl)-amino-4-oxopyrimidine <=> 7,8-Dihydroneopterin 3'-triphosphate. 7,8-Dihydroneopterin 3'-triphosphate + H2O <=> 2,5-Diamino-6-(5'-triphosphoryl-3',4'-trihydroxy-2'-oxopentyl)-amino-4-oxopyrimidine (R04639, EC 3.5.4.16). Catalysed by GTP cyclohydrolase IA: RradSPS_1161.
Step 5: 7,8-Dihydroneopterin 3'-triphosphate <=> Dihydroneopterin phosphate. Reaction R04638. No gene is listed for this step.
Step 6: Dihydroneopterin phosphate <=> 7,8-Dihydroneopterin. Reaction R04621. No gene is listed for this step.
Alternative to steps 5-6: 7,8-Dihydroneopterin 3'-triphosphate <=> 7,8-Dihydroneopterin. 7,8-Dihydroneopterin 3'-triphosphate + 3 H2O <=> 7,8-Dihydroneopterin + 3 Orthophosphate (R04620, EC 3.1.3.1). Catalysed by alkaline phosphatase D: RradSPS_0325.
Step 7: 7,8-Dihydroneopterin <=> 6-(Hydroxymethyl)-7,8-dihydropterin. 7,8-Dihydroneopterin <=> Glycolaldehyde + 6-(Hydroxymethyl)-7,8-dihydropterin (R03504, EC 4.1.2.25). Catalysed by 7,8-dihydroneopterin aldolase/epimerase/oxygenase: RradSPS_2123.
Step 8: 6-(Hydroxymethyl)-7,8-dihydropterin <=> 6-Hydroxymethyl-7,8-dihydropterin diphosphate. ATP + 6-(Hydroxymethyl)-7,8-dihydropterin <=> AMP + 6-Hydroxymethyl-7,8-dihydropterin diphosphate (R03503, EC 2.7.6.3). Catalysed by 2-amino-4-hydroxy-6-hydroxymethyldihydropteridine diphosphokinase: RradSPS_1970.
Step 9: From the product of step 7: 6-(Hydroxymethyl)-7,8-dihydropterin <=> Dihydropteroate. 6-(Hydroxymethyl)-7,8-dihydropterin + 4-Aminobenzoate <=> Dihydropteroate + H2O (R03066, EC 2.5.1.15). Catalysed by dihydropteroate synthase: RradSPS_1971.
Step 10: From the product of step 8: 6-Hydroxymethyl-7,8-dihydropterin diphosphate <=> Dihydropteroate. 6-Hydroxymethyl-7,8-dihydropterin diphosphate + 4-Aminobenzoate <=> Diphosphate + Dihydropteroate (R03067, EC 2.5.1.15). Catalysed by dihydropteroate synthase: RradSPS_1971.
Step 11: Dihydropteroate <=> Dihydrofolate. ATP + Dihydropteroate + L-Glutamate <=> ADP + Orthophosphate + Dihydrofolate (R02237, EC 6.3.2.12, 6.3.2.17). Catalysed by dihydrofolate synthase / folylpolyglutamate synthase: RradSPS_1544.
Step 12: Dihydrofolate <=> Tetrahydrofolate. Reaction R00936 or R00939. No gene is listed for this step.

Reaction sequence 39:
Step 1: Acetyl-CoA + Oxaloacetate <=> Citrate. Reaction R00351 (RradSPS_1617), as in step 1 of reaction sequence 12.
Step 2: Citrate <=> Isocitrate. Reaction R01325 (RradSPS_2228), as in step 2 of reaction sequence 12. Then: Reaction R01900 (RradSPS_2228), as in step 3 of reaction sequence 12. Alternatively: Reaction R01324 (RradSPS_2228), as in step 2 of reaction sequence 18.
Step 3: Isocitrate <=> 2-Oxoglutarate. Reaction R00709 (RradSPS_1271, RradSPS_1858), as in step 3 of reaction sequence 18.

This pathway is Metabolic pathways - Rubrobacter radiotolerans.
KEGG pathway rrd01100
